Caprolactam degradation in Bacillus licheniformis (strain DSM 13 / ATCC 14580)
Subsystem of Path2Models BMID000000142307, a genome-scale metabolic model of Bacillus licheniformis (strain DSM 13 / ATCC 14580). It holds 1 reaction and 1 gene.
The model assigns no subsystems; reactions are grouped by the KEGG pathway of their KEGG reaction, so a group may be only a fragment of its pathway. Arrows are two-way because the pipeline did not curate directions.

1. (S)-3-hydroxyacyl-CoA:NAD+ oxidoreductase (MNXR60328_i), EC 1.1.1.157, 1.1.1.35
   H(+) + NADH(2-) + 3-oxoadipyl-CoA(5-) <=> 3-hydroxyadipyl-CoA + NAD(+)  (intracellular)
   Genes: BLi03967